One subsystem of AGORA2 Campylobacter jejuni subsp jejuni LMG 23264, a genome-scale metabolic model of Campylobacter jejuni subsp jejuni LMG 23264, version 2.01: 3 reactions and 4 genes.

- NADP+ + Protein dithiol ⇌ H+ + NADPH + Protein disulfide in the cytosol. NADPH protein-disulfide oxidoreductase, encoded by CJE110_RS02460. MetaNetX MNXR7442.
- ATP + Dephospho-CoA + H+ ⇌ Adenine + 2-(5-triphosphoribosyl)-3-dephospho-CoA in the cytosol. triphosphoribosyl-dephospho-CoA synthase, encoded by CJE110_RS03120 or WP_002871653.1.
- H2O + Peptide-L-methionine + Oxidized thioredoxin ⇌ Peptide-L-methionine (R)-S-oxide + Reduced thioredoxin in the cytosol. Peptide-methionine thioredoxin-disulfide S-oxidoreductase, encoded by CJE110_RS04730. MetaNetX MNXR85179.

Genes: CJE110_RS02460, CJE110_RS03120, WP_002871653.1, CJE110_RS04730

Subsystem: Others